Cardiolipin Biosynthesis CL(i-13:0/a-25:0/i-20:0/i-15:0)[rac] (SMP0428027)

Organism: Mus musculus
Category: Metabolite Pathway / Metabolic

Reactions among these elements:
1. Dihydroxyacetone phosphate + NADH => Glycerol 3-phosphate + NAD; enzyme: Glycerol-3-phosphate dehydrogenase [NAD(+)], cytoplasmic (Gpd1)
2. Isotridecanoyl-CoA + Glycerol 3-phosphate => Coenzyme A + LysoPA(i-13:0/0:0); enzyme: Glycerol-3-phosphate acyltransferase
3. LysoPA(i-13:0/0:0) + Anteisopentacosanoyl-CoA => PA(i-13:0/a-25:0) + Coenzyme A; enzyme: 1-Acyl-sn-glycerol-3-phosphate acyltransferase epsilon
4. Cytidine triphosphate + PA(i-13:0/a-25:0) => Pyrophosphate + CDP-DG(i-13:0/a-25:0); enzyme: Phosphatidate cytidylyltransferase 2
5. CDP-DG(i-13:0/a-25:0) + Glycerol 3-phosphate => PGP(i-13:0/a-25:0) + Cytidine monophosphate; enzyme: CDP-diacylglycerol--glycerol-3-phosphate 3-phosphatidyltransferase, mitochondrial

Proteins:
Glycerol-3-phosphate dehydrogenase [NAD(+)], cytoplasmic (Gpd1, P13707); Glycerol-3-phosphate dehydrogenase [NAD(+)], cytoplasmic (Gpd1, Q5DTS5); 1-Acyl-sn-glycerol-3-phosphate acyltransferase epsilon (Agpat5, Q9D1E8); 1-acyl-sn-glycerol-3-phosphate acyltransferase epsilon (Agpat5, Q8CGN6); Phosphatidate cytidylyltransferase 2 (Cds2, Q99L43); Phosphatidate cytidylyltransferase 2 (Cds2, Q6NSU1); CDP-diacylglycerol--glycerol-3-phosphate 3-phosphatidyltransferase, mitochondrial (Pgs1, Q8BHF7); CDP-diacylglycerol--glycerol-3-phosphate 3-phosphatidyltransferase, mitochondrial (Pgs1, Q8R4R7); Phosphatidylglycerophosphatase and protein-tyrosine phosphatase 1 (Ptpmt1, Q66GT5); Phosphatidylglycerophosphatase and protein-tyrosine phosphatase 1 (Ptpmt1, Q9D622); Glycerol-3-phosphate acyltransferase; Cardiolipin synthase

Genes in the diagram:
Gpam, Crls1

Metabolites:
Anteisopentacosanoyl-CoA; CDP-DG(i-13:0/a-25:0); CDP-DG(i-20:0/i-15:0); Coenzyme A; Cytidine monophosphate; Cytidine triphosphate; Dihydroxyacetone phosphate; Glycerol 3-phosphate; Hydrogen Ion; Isotridecanoyl-CoA; LysoPA(i-13:0/0:0); NAD; NADH; PA(i-13:0/a-25:0); PG(16:0/16:0); PGP(i-13:0/a-25:0); Phosphate; Pyrophosphate; Water

Summary:
Cardiolipin (CL) is an important component of the inner mitochondrial membrane where it constitutes about 20% of the total lipid composition. It is essential for the optimal function of numerous enzymes that are involved in mitochondrial energy metabolism (Wikipedia). Cardiolipin biosynthesis occurs mainly in the mitochondria, but there also exists an alternative synthesis route for CDP-diacylglycerol that takes place in the endoplasmic reticulum. This second route may supplement this pathway. All membrane-localized enzymes are coloured dark green in the image. First, dihydroxyacetone phosphate (or glycerone phosphate) from glycolysis is used by the cytosolic enzyme glycerol-3-phosphate dehydrogenase [NAD(+)] to synthesize sn-glycerol 3-phosphate. Second, the mitochondrial outer membrane enzyme glycerol-3-phosphate acyltransferase esterifies an acyl-group to the sn-1 position of sn-glycerol 3-phosphate to form 1-acyl-sn-glycerol 3-phosphate (lysophosphatidic acid or LPA). Third, the enzyme 1-acyl-sn-glycerol-3-phosphate acyltransferase converts LPA into phosphatidic acid (PA or 1,2-diacyl-sn-glycerol 3-phosphate) by esterifying an acyl-group to the sn-2 position of the glycerol backbone. PA is then transferred to the inner mitochondrial membrane to continue cardiolipin synthesis. Fourth, magnesium-dependent phosphatidate cytidylyltransferase catalyzes the conversion of PA into CDP-diacylglycerol. Fifth, CDP-diacylglycerol--glycerol-3-phosphate 3-phosphatidyltransferase synthesizes phosphatidylglycerophosphate (PGP). Sixth, phosphatidylglycerophosphatase and protein-tyrosine phosphatase dephosphorylates PGP to form phosphatidylglycerol (PG). Last, cardiolipin synthase catalyzes the synthesis of cardiolipin by transferring a phosphatidyl group from a second CDP-diacylglycerol to PG. It requires a divalent metal cation cofactor.

References:
PMID 3027100, PMID 3755721, PMID 3015943, PMID 1721057, PMID 16682971, PMID 16141072